EcanceriGB1 (maureencarey/paradigm): tRNA charging
Organism: an organism or community that the file does not name
20 reactions and 23 genes.
The model file names no subsystems; reactions are grouped by the subsystem or pathway that their identifiers have in BiGG, VMH, KEGG or MetaCyc, so a group may be only a fragment of its pathway.

- L-Alanine + ATP + TRNA(Ala) => L-Alanyl-tRNA(Ala) + AMP + Diphosphate in the cytosol. Alanyl-tRNA synthetase (EC 6.1.1.7), encoded by ECANGB1_702-t39_1-p1.
- L-Arginine + ATP + TRNA(Arg) => AMP + L-Arginyl-tRNA(Arg) + Diphosphate in the cytosol. Arginyl-tRNA synthetase (EC 6.1.1.19), encoded by ECANGB1_2458-t39_1-p1.
- L-Aspartate + ATP + TRNA(Asp) => AMP + L-Aspartyl-tRNA(Asp) + Diphosphate in the cytosol. Aspartyl-tRNA synthetase (EC 6.1.1.23, 6.1.1.12), encoded by ECANGB1_630-t39_1-p1.
- ATP + L-Lysine + TRNA(Lys) => AMP + L-Lysine-tRNA (Lys) + Diphosphate in the cytosol. Lysyl-tRNA synthetase (EC 6.1.1.6), encoded by ECANGB1_1108-t39_1-p1 or ECANGB1_630-t39_1-p1.
- ATP + TRNA(Val) + L-Valine => AMP + Diphosphate + L-Valyl-tRNA(Val) in the cytosol. Valyl-tRNA synthetase (EC 6.1.1.9), encoded by ECANGB1_2254-t39_1-p1 or ECANGB1_636-t39_1-p1.
- ATP + L-Phenylalanine + TRNA(Phe) => AMP + L-Phenylalanyl-tRNA(Phe) + Diphosphate in the cytosol. Phenylalanyl-tRNA synthetase (EC 6.1.1.20), encoded by (ECANGB1_1118-t39_1-p1 and ECANGB1_1647-t39_1-p1) or ECANGB1_1647-t39_1-p1.
- ATP + L-Serine + TRNA(SeCys) => AMP + Diphosphate + L-Seryl-tRNA(Sec) in the cytosol. Seryl-tRNA synthetase (selenocystein) (EC 6.1.1.11), encoded by ECANGB1_17-t39_1-p1.
- ATP + L-Cysteine + TRNA(Cys) => AMP + L-Cysteinyl-tRNA(Cys) + Diphosphate in the cytosol. Cysteinyl-tRNA synthetase (EC 6.1.1.15, 6.1.1.16), encoded by ECANGB1_376-t39_1-p1.
- ATP + L-Leucine + TRNA(Leu) => AMP + L-Leucyl-tRNA(Leu) + Diphosphate in the cytosol. Leucyl-tRNA synthetase (EC 6.1.1.4), encoded by ECANGB1_636-t39_1-p1.
- ATP + L-Methionine + TRNA(Met) => AMP + L-Methionyl-tRNA (Met) + Diphosphate in the cytosol. Methionyl-tRNA synthetase (EC 6.1.1.10), encoded by ECANGB1_2128-t39_1-p1 or ECANGB1_903-t39_1-p1.
- ATP + L-Threonine + TRNA(Thr) => AMP + Diphosphate + L-Threonyl-tRNA(Thr) in the cytosol. Threonyl-tRNA synthetase (EC 6.1.1.3), encoded by ECANGB1_1690-t39_1-p1.
- ATP + TRNA(Trp) + L-Tryptophan => AMP + Diphosphate + L-Tryptophanyl-tRNA(Trp) in the cytosol. Tryptophanyl-tRNA synthetase (EC 6.1.1.2), encoded by ECANGB1_479-t39_1-p1.
- L-Asparagine + ATP + TRNA Asn C10H17O10PR2 => AMP + L-Asparaginyl-tRNA(Asn) + Diphosphate in the cytosol. Asparaginyl-tRNA synthetase (EC 6.1.1.22), encoded by ECANGB1_1072-t39_1-p1.
- ATP + L-Glutamine + TRNA(Gln) => AMP + L-Glutaminyl-tRNA(Gln) + Diphosphate in the cytosol. Glutaminyl-tRNA synthetase (EC 6.1.1.18), encoded by ECANGB1_1222-t39_1-p1 or ECANGB1_705-t39_1-p1.
- ATP + Glycine + TRNA(Gly) => AMP + Glycyl-tRNA(Gly) + Diphosphate in the cytosol. Glycyl-tRNA synthetase (EC 6.1.1.14), encoded by ECANGB1_2319-t39_1-p1.
- ATP + L-Histidine + TRNA(His) => AMP + L-Histidyl-tRNA(His) + Diphosphate in the cytosol. Histidyl-tRNA synthetase (EC 6.1.1.21), encoded by ECANGB1_2285-t39_1-p1.
- ATP + L-Isoleucine + TRNA(Ile) => AMP + L-Isoleucyl-tRNA(Ile) + Diphosphate in the cytosol. Isoleucyl-tRNA synthetase (EC 6.1.1.5), encoded by ECANGB1_2448-t39_1-p1.
- ATP + L-Proline + TRNA(Pro) => AMP + Diphosphate + L-Prolyl-tRNA(Pro) in the cytosol. Prolyl-tRNA synthetase (EC 6.1.1.15), encoded by ECANGB1_1755-t39_1-p1.
- ATP + L-Serine + TRNA(Ser) => AMP + Diphosphate + L-Seryl-tRNA(Ser) in the cytosol. Seryl-tRNA synthetase (EC 6.1.1.11), encoded by ECANGB1_17-t39_1-p1 or ECANGB1_2323-t39_1-p1.
- ATP + TRNA(Tyr) + L-Tyrosine => AMP + Diphosphate + L-Tyrosyl-tRNA(Tyr) in the cytosol. Tyrosyl-tRNA synthetase (EC 6.1.1.1), encoded by ECANGB1_2472-t39_1-p1.